Purine metabolism in Lactobacillus delbrueckii subsp. bulgaricus 2038
Subsystem of Lactobacillus delbrueckii subsp. bulgaricus 2038 (Tjmoutinho/Lactobacillus), a genome-scale metabolic model of Lactobacillus delbrueckii subsp. bulgaricus 2038. It holds 48 reactions and 35 genes.
The model file names no subsystems; reactions are grouped by the subsystem or pathway that their identifiers have in BiGG, VMH, KEGG or MetaCyc, so a group may be only a fragment of its pathway.

1. guanosine-3',5'-bis(diphosphate) 3'-diphosphohydrolase (rxn00242_c), EC 3.1.7.2
   H2O + Guanosine 3',5'-bis(diphosphate) => PPi + GDP  (cytosol)
   Genes: 353496_._3_._peg_._823

2. ATP:AMP phosphotransferase (rxn00097_c), EC 2.7.4.3
   ATP + AMP + H+ <=> 2 ADP  (cytosol)
   Genes: 353496_._3_._peg_._378

3. 2'-Deoxyguanosine 5'-triphosphate:oxydized-thioredoxin 2'-oxidoreductase (rxn05234_c), EC 1.17.4.2
   GTP + trdrd => H2O + dGTP + trdox  (cytosol)
   Genes: 353496_._3_._peg_._186

4. 5-phosphoribosylamine:diphosphate phospho-alpha-D-ribosyltransferase (glutamate-amidating) (rxn00790_c), EC 2.4.2.14
   H2O + L-Glutamine + PRPP => PPi + L-Glutamate + H+ + 5-Phosphoribosylamine  (cytosol)
   Genes: 353496_._3_._peg_._1353

5. 5-Phospho-D-ribosylamine:glycine ligase (ADP-forming) (rxn02895_c), EC 6.3.4.13
   ATP + Glycine + 5-Phosphoribosylamine => ADP + Phosphate + H+ + GAR  (cytosol)
   Genes: 353496_._3_._peg_._1349

6. 10-Formyltetrahydrofolate:5'-phosphoribosylglycinamide formyltransferase (rxn03004_c), EC 2.1.2.2
   10-Formyltetrahydrofolate + GAR <=> H+ + Tetrahydrofolate + N-Formyl-GAR  (cytosol)
   Genes: 353496_._3_._peg_._1351 or 353496_._3_._peg_._1351

7. 10-Formyltetrahydrofolate:5'-phosphoribosyl-5-amino-4-imidazolecarboxamide formyltransferase (rxn03137_c), EC 2.1.2.3
   10-Formyltetrahydrofolate + AICAR <=> Tetrahydrofolate + FAICAR  (cytosol)
   Genes: 353496_._3_._peg_._1350 and 353496_._3_._peg_._1350

8. IMP 1,2-hydrolase (decyclizing) (rxn00832_c), EC 2.1.2.3, 3.5.4.10
   H2O + IMP <=> FAICAR  (cytosol)
   Genes: 353496_._3_._peg_._1350 and 353496_._3_._peg_._1350

9. 5'-Phosphoribosylformylglycinamide:L-glutamine amido-ligase (ADP-forming) (rxn03084_c), EC 6.3.5.3
   H2O + ATP + L-Glutamine + N-Formyl-GAR => ADP + Phosphate + L-Glutamate + H+ + 5'-Phosphoribosylformylglycinamidine  (cytosol)
   Genes: 353496_._3_._peg_._1354 and 353496_._3_._peg_._1355 and 353496_._3_._peg_._1356

10. 2-(Formamido)-N1-(5-phosphoribosyl)acetamidine cyclo-ligase (ADP-forming) (rxn02937_c), EC 6.3.3.1
   ATP + 5'-Phosphoribosylformylglycinamidine <=> ADP + Phosphate + H+ + AIR  (cytosol)
   Genes: 353496_._3_._peg_._1352 or 353496_._3_._peg_._1352

11. Adenosine 5'-monophosphate phosphohydrolase (rxn00132_c), EC 3.1.3.5
   H2O + AMP => Phosphate + Adenosine  (cytosol)
   Genes: 353496_._3_._peg_._1288

12. Adenosine ribohydrolase (rxn00927_c), EC 3.2.2.1, 3.2.2.7, 3.2.2.8
   H2O + Adenosine <=> D-Ribose + Adenine  (cytosol)
   Genes: 353496_._3_._peg_._758

13. Xanthosine ribohydrolase (rxn01545_c), EC 3.2.2.1, 3.2.2.8
   H2O + Xanthosine <=> D-Ribose + XAN  (cytosol)
   Genes: 353496_._3_._peg_._758

14. Inosine ribohydrolase (rxn01299_c), EC 3.2.2.1, 3.2.2.2, 3.2.2.8
   H2O + Inosine <=> D-Ribose + HYXN  (cytosol)
   Genes: 353496_._3_._peg_._758

15. Guanosine ribohydrolase (rxn01226_c), EC 3.2.2.1, 3.2.2.8
   H2O + Guanosine <=> D-Ribose + Guanine  (cytosol)
   Genes: 353496_._3_._peg_._758

16. GMP:diphosphate 5-phospho-alpha-D-ribosyltransferase (rxn00915_c), EC 2.4.2.22, 2.4.2.7, 2.4.2.8
   PRPP + Guanine => PPi + H+ + GMP  (cytosol)
   Genes: 353496_._3_._peg_._496

17. inosine-5'-phosphate:NADP+ oxidoreductase (aminating) (rxn00837_c), EC 1.6.6.8, 1.7.1.7
   NADPH + 2 H+ + GMP => NADP + NH3 + IMP  (cytosol)
   Genes: 353496_._3_._peg_._258

18. IMP:L-aspartate ligase (GDP-forming) (rxn00838_c), EC 6.3.4.4
   GTP + L-Aspartate + IMP => Phosphate + GDP + 2 H+ + Adenylosuccinate  (cytosol)
   Genes: 353496_._3_._peg_._257

19. N6-(1,2-dicarboxyethyl)AMP AMP-lyase (fumarate-forming) (rxn00800_c), EC 4.3.2.2
   Adenylosuccinate <=> AMP + Fumarate  (cytosol)
   Genes: 353496_._3_._peg_._1358 or 353496_._3_._peg_._1358

20. 1-(5'-Phosphoribosyl)-5-amino-4-(N-succinocarboxamide)-imidazole AMP-lyase (rxn03136_c), EC 4.3.2.2
   SAICAR <=> H+ + Fumarate + AICAR  (cytosol)
   Genes: 353496_._3_._peg_._1358 or 353496_._3_._peg_._1358

21. Inosine 5'-monophosphate phosphohydrolase (rxn00831_c), EC 3.1.3.5, 3.1.3.99
   H2O + IMP => Phosphate + Inosine  (cytosol)
   Genes: 353496_._3_._peg_._1288

22. IMP:NAD+ oxidoreductase (rxn00834_c), EC 1.1.1.205
   H2O + NAD + IMP <=> NADH + H+ + XMP  (cytosol)
   Genes: 353496_._3_._peg_._263

23. Xanthosine 5'-phosphate phosphohydrolase (rxn01961_c), EC 3.1.3.5
   H2O + XMP => Phosphate + Xanthosine  (cytosol)
   Genes: 353496_._3_._peg_._1288

24. Guanosine 5'-monophosphate phosphohydrolase (rxn00913_c), EC 3.1.3.5
   H2O + GMP => Phosphate + Guanosine  (cytosol)
   Genes: 353496_._3_._peg_._1288

25. ATP:GMP phosphotransferase (rxn00239_c), EC 2.7.4.8
   ATP + H+ + GMP <=> ADP + GDP  (cytosol)
   Genes: 353496_._3_._peg_._1327 or 353496_._3_._peg_._1327

26. Guanine aminohydrolase (rxn01225_c), EC 3.5.4.3
   H2O + H+ + Guanine => NH3 + XAN  (cytosol)
   Genes: 353496_._3_._peg_._1374 or 353496_._3_._peg_._986

27. XMP:pyrophosphate phosphoribosyltransferase (rxn01544_c), EC 2.4.2.22, 2.4.2.8
   PRPP + XAN => PPi + H+ + XMP  (cytosol)
   Genes: 353496_._3_._peg_._496 or 353496_._3_._peg_._262

28. IMP:diphosphate phospho-D-ribosyltransferase (rxn00836_c), EC 2.4.2.8
   PRPP + HYXN => PPi + H+ + IMP  (cytosol)
   Genes: 353496_._3_._peg_._496

29. Adenine aminohydrolase (rxn00926_c), EC 3.5.4.2
   H2O + H+ + Adenine => NH3 + HYXN  (cytosol)
   Genes: 353496_._3_._peg_._988

30. AMP:diphosphate phospho-D-ribosyltransferase (rxn00139_c), EC 2.4.2.7, 2.4.2.8
   PRPP + Adenine => PPi + AMP + H+  (cytosol)
   Genes: 353496_._3_._peg_._1232

31. ATP:adenosine 5'-phosphotransferase (rxn00134_c), EC 2.7.1.20, 2.7.1.74
   ATP + Adenosine <=> ADP + AMP + H+  (cytosol)
   Genes: 353496_._3_._peg_._1417

32. Adenosine aminohydrolase (rxn01137_c), EC 3.5.4.4
   H2O + H+ + Adenosine => NH3 + Inosine  (cytosol)
   Genes: 353496_._3_._peg_._1374 or 353496_._3_._peg_._986

33. 1-(5-Phosphoribosyl)-5-amino-4-carboxyimidazole:L-aspartate ligase (ADP-forming) (rxn03147_c), EC 6.3.2.6
   ATP + L-Aspartate + 5'-Phosphoribosyl-4-carboxy-5-aminoimidazole => ADP + Phosphate + H+ + SAICAR  (cytosol)
   Genes: 353496_._3_._peg_._1357 or 353496_._3_._peg_._1352

34. ADPribose ribophosphohydrolase (rxn00775_c), EC 3.6.1.-, 3.6.1.13, 3.6.1.21
   H2O + ADPribose => AMP + 2 H+ + ribose-5-phosphate  (cytosol)
   Genes: 353496_._3_._peg_._1577 or 353496_._3_._peg_._699

35. ATP:GTP 3'-diphosphotransferase (rxn00303_c), EC 2.7.6.5
   ATP + GTP <=> AMP + 2 H+ + Guanosine 5'-triphosphate,3'-diphosphate  (cytosol)
   Genes: 353496_._3_._peg_._823 or (353496_._3_._peg_._536 or 353496_._3_._peg_._808)

36. ATP diphosphate-lyase (cyclizing; 3',5'-cyclic-AMP-forming) (rxn00065_c), EC 4.6.1.1
   ATP => PPi + H+ + cAMP  (cytosol)
   Genes: 353496_._3_._peg_._535 or 353496_._3_._peg_._535

37. 2',3'-Cyclic AMP 3'-nucleotidohydrolase (rxn02521_c), EC 3.1.4.16
   H2O + 2',3'-Cyclic AMP => H+ + 3'-AMP  (cytosol)
   Genes: 353496_._3_._peg_._766

38. 2',3'-Cyclic GMP 3'-nucleotidohydrolase (rxn03483_c), EC 3.1.4.16
   H2O + 2',3'-Cyclic GMP => H+ + Gp  (cytosol)
   Genes: 353496_._3_._peg_._766

39. 5-Hydroxyisourate amidohydrolase (rxn04453_c), EC 3.5.2.17
   H2O + 5-Hydroxyisourate => H+ + 5-Hydroxy-2-oxo-4-ureido-2,5-dihydro-1H-imidazole-5-carboxylate  (cytosol)
   Genes: 353496_._3_._peg_._1890

40. rxn04457 (rxn04457_c)
   5-Hydroxy-2-oxo-4-ureido-2,5-dihydro-1H-imidazole-5-carboxylate => CO2 + (R)-Allantoin  (cytosol)

41. 2'-Deoxyadenosine 5'-triphosphate:oxydized-thioredoxin 2'-oxidoreductase (rxn05232_c), EC 1.17.4.2
   ATP + trdrd => H2O + dATP + trdox  (cytosol)
   Genes: 353496_._3_._peg_._186

42. 2'-Deoxyguanosine 5'-monophosphate phosphohydrolase (rxn01445_c), EC 3.1.3.5
   H2O + dGMP => Phosphate + Deoxyguanosine  (cytosol)
   Genes: 353496_._3_._peg_._1288

43. ATP:deoxyguanosine 5'-phosphotransferase (rxn01444_c), EC 2.7.1.113
   ATP + Deoxyguanosine <=> ADP + H+ + dGMP  (cytosol)
   Genes: ((353496_._3_._peg_._1944 or 353496_._3_._peg_._1945) and (353496_._3_._peg_._1944 or 353496_._3_._peg_._1945)) or (353496_._3_._peg_._1944 or 353496_._3_._peg_._1945)

44. ATP:(d)GMP phosphotransferase (rxn01509_c), EC 2.7.4.12, 2.7.4.8
   ATP + H+ + dGMP <=> ADP + dGDP  (cytosol)
   Genes: 353496_._3_._peg_._1327 or 353496_._3_._peg_._1327

45. ATP:deoxyadenosine 5'-phosphotransferase (rxn01508_c), EC 2.7.1.76
   ATP + Deoxyadenosine <=> ADP + H+ + dAMP  (cytosol)
   Genes: (353496_._3_._peg_._1944 or 353496_._3_._peg_._1945) and (353496_._3_._peg_._1944 or 353496_._3_._peg_._1945)

46. ATP:dAMP phosphotransferase (rxn01127_c), EC 2.7.4.11, 2.7.4.3
   ATP + H+ + dAMP <=> ADP + dADP  (cytosol)
   Genes: 353496_._3_._peg_._378

47. 2'-Deoxyadenosine 5'-monophosphate phosphohydrolase (rxn01507_c), EC 3.1.3.5
   H2O + dAMP => Phosphate + Deoxyadenosine  (cytosol)
   Genes: 353496_._3_._peg_._1288

48. Deoxyadenosine aminohydrolase (rxn01858_c), EC 3.5.4.4
   H2O + H+ + Deoxyadenosine => NH3 + Deoxyinosine  (cytosol)
   Genes: 353496_._3_._peg_._1374 or 353496_._3_._peg_._986

Genes: 353496_._3_._peg_._496, 353496_._3_._peg_._1358, 353496_._3_._peg_._823, 353496_._3_._peg_._258, 353496_._3_._peg_._378, 353496_._3_._peg_._988, 353496_._3_._peg_._1288, 353496_._3_._peg_._186, 353496_._3_._peg_._1944, 353496_._3_._peg_._1945, 353496_._3_._peg_._758, 353496_._3_._peg_._1232, 353496_._3_._peg_._1353, 353496_._3_._peg_._257, 353496_._3_._peg_._1327, 353496_._3_._peg_._1357, 353496_._3_._peg_._1352, 353496_._3_._peg_._262, 353496_._3_._peg_._1350, 353496_._3_._peg_._1577, 353496_._3_._peg_._699, 353496_._3_._peg_._1349, 353496_._3_._peg_._536, 353496_._3_._peg_._808, 353496_._3_._peg_._535, 353496_._3_._peg_._766, 353496_._3_._peg_._263, 353496_._3_._peg_._1354, 353496_._3_._peg_._1355, 353496_._3_._peg_._1356, 353496_._3_._peg_._1417, 353496_._3_._peg_._1890, 353496_._3_._peg_._1374, 353496_._3_._peg_._986, 353496_._3_._peg_._1351